One subsystem of AGORA2 Streptococcus pneumoniae ST556, a genome-scale metabolic model of Streptococcus pneumoniae ST556, version 2.01: 9 reactions and 12 genes.

1. tRNA uracil 4-sulfurtransferase
   Adenylyl-[ThiS protein] + S-sulfanylcysteine-[IscS protein] + Nicotinamide adenine dinucleotide phosphate - reduced <-> AMP + HS-[IscS protein] + Nicotinamide adenine dinucleotide phosphate + Thiocarboxy-[ThiS protein]  (cytosol)
   Genes: 1130804.3.1344_15.peg

2. thiazole phosphate synthesis
   ATP + L-cysteine + 1-deoxy-D-xylulose 5-phosphate + L-tyrosine -> 4-Hydroxy-benzyl alcohol + 4-Methyl-5-(2-phosphoethyl)-thiazole + L-alanine + AMP + Carbon dioxide + Water + proton + Diphosphate  (cytosol)
   Genes: MYY_RS05850 and unknown genes

3. thiamine-phosphate diphosphorylase, EC 2.5.1.3
   2-Methyl-4-amino-5-hydroxymethylpyrimidine diphosphate + 4-Methyl-5-(2-phosphoethyl)-thiazole + proton -> Diphosphate + Thiamin monophosphate  (cytosol)
   Genes: MYY_RS03910 or MYY_RS03875

4. Thiamine-phosphate diphosphorylase
   2-Methyl-4-amino-5-hydroxymethylpyrimidine diphosphate + 4-Methyl-5-[2-(phosphonooxy)ethyl]-1,3-thiazole-2-carboxylate + 2 proton <-> Carbon dioxide + Diphosphate + Thiamin monophosphate  (cytosol)
   Genes: 1130804.3.774_5.peg or 1130804.3.781_5.peg

5. Thiamin Pyrophosphokinase (Ec 2.7.6.2)
   ATP + Thiamin -> AMP + proton + Thiamine diphosphate  (cytosol)
   Genes: MYY_RS09920

6. thiaminase, EC 3.5.99.2
   Water + Thiamin -> 4-Amino-5-hydroxymethyl-2-methylpyrimidine + 4-Methyl-5-(2-hydroxyethyl)-thiazole + proton  (cytosol)
   Genes: MYY_RS03895

7. hydroxymethylpyrimidine kinase (ATP), EC 2.7.1.49
   4-Amino-5-hydroxymethyl-2-methylpyrimidine + ATP -> 4-Amino-2-methyl-5-phosphomethylpyrimidine + ADP + proton  (cytosol)
   Genes: MYY_RS03915

8. phosphomethylpyrimidine kinase, EC 2.7.4.7
   4-Amino-2-methyl-5-phosphomethylpyrimidine + ATP -> 2-Methyl-4-amino-5-hydroxymethylpyrimidine diphosphate + ADP  (cytosol)
   Genes: 1130804.3.782_18.peg

9. hydroxyethylthiazole kinase, EC 2.7.1.50
   4-Methyl-5-(2-hydroxyethyl)-thiazole + ATP -> 4-Methyl-5-(2-phosphoethyl)-thiazole + ADP + proton  (cytosol)
   Genes: MYY_RS03870 or MYY_RS03905

Genes: MYY_RS03870, MYY_RS03905, MYY_RS03915, 1130804.3.782_18.peg, 1130804.3.1344_15.peg, MYY_RS05850, MYY_RS09920, MYY_RS03895, MYY_RS03910, MYY_RS03875, 1130804.3.774_5.peg, 1130804.3.781_5.peg

Subsystem: Thiamine metabolism